A KEGG organism pathway
Organism: Microbacterium sp. RG1 (Prokaryotes > Bacteria > Actinomycetota > Microbacterium)
Genes are placed on KEGG's reference pathway by orthology. The organism may not use every step.
Only part of this genome's gene assignments is listed here.

Reactions:
  3-Oxohexanoyl-CoA <=> Butanoyl-CoA + Acetyl-CoA. Acetyl-CoA + Butanoyl-CoA <=> CoA + 3-Oxohexanoyl-CoA (R01177, EC 2.3.1.9). Catalysed by acetyl-CoA C-acetyltransferase: EHF32_05790.
  Acetoacetyl-CoA <=> Acetyl-CoA. 2 Acetyl-CoA <=> CoA + Acetoacetyl-CoA (R00238, EC 2.3.1.9). Catalysed by acetyl-CoA C-acetyltransferase: EHF32_05790.
  Glutaryl-CoA => Crotonoyl-CoA. Glutaryl-CoA + FAD <=> FADH2 + Crotonoyl-CoA + CO2 (R02487, EC 1.3.8.6). Catalysed by glutaryl-CoA dehydrogenase: EHF32_13980.

The pathway described above: Fatty acid degradation - Microbacterium sp. RG1
KEGG pathway mice00071
Class: Metabolism > Lipid metabolism
